Pathway: Fatty acid metabolism - Salegentibacter mishustinae
KEGG pathway smis01212
Organism: Salegentibacter mishustinae (Prokaryotes > Bacteria > Bacteroidota > Salegentibacter)
The steps and any description are KEGG's general ones. This genome's genes are matched to them by orthology.
Class: Pathway map

Fatty acid biosynthesis, elongation (module M00083, complete in this genome):
1) Acetyl-[acyl-carrier protein] + Malonyl-[acyl-carrier protein] => Acetoacetyl-[acp]. Acetyl-[acyl-carrier protein] + Malonyl-[acyl-carrier protein] <=> Acetoacetyl-[acp] + CO2 + Acyl-carrier protein (R04355, EC 2.3.1.179, 2.3.1.41). Catalysed by 3-oxoacyl-[acyl-carrier-protein] synthase I: LDL76_14260, LDL76_14275, LDL76_14595; 3-oxoacyl-[acyl-carrier-protein] synthase II: fabF (LDL76_04820).
2) Acetoacetyl-[acp] => (3R)-3-Hydroxybutanoyl-[acyl-carrier protein]. (3R)-3-Hydroxybutanoyl-[acyl-carrier protein] + NADP+ <=> Acetoacetyl-[acp] + NADPH + H+ (R04533, EC 1.1.1.100). Catalysed by 3-oxoacyl-[acyl-carrier protein] reductase: fabG (LDL76_14240), fabG (LDL76_14955).
3) (3R)-3-Hydroxybutanoyl-[acyl-carrier protein] => But-2-enoyl-[acyl-carrier protein]. (3R)-3-Hydroxybutanoyl-[acyl-carrier protein] <=> But-2-enoyl-[acyl-carrier protein] + H2O (R04428, EC 4.2.1.59). Catalysed by 3-hydroxyacyl-[acyl-carrier-protein] dehydratase: LDL76_14295, LDL76_14590; UDP-3-O-[3-hydroxymyristoyl] N-acetylglucosamine deacetylase / 3-hydroxyacyl-[acyl-carrier-protein] dehydratase: LDL76_14985.
4) But-2-enoyl-[acyl-carrier protein] => Butyryl-[acp]. Butyryl-[acp] + NAD+ <=> But-2-enoyl-[acyl-carrier protein] + NADH + H+ (R04429, EC 1.3.1.9). Catalysed by enoyl-[acyl-carrier protein] reductase I: LDL76_17280; enoyl-[acyl-carrier protein] reductase II: LDL76_11195. Alternatively: Butyryl-[acp] + NADP+ <=> But-2-enoyl-[acyl-carrier protein] + NADPH + H+ (R04430, EC 1.3.1.10, 1.3.1.104). Catalysed by enoyl-[acyl-carrier protein] reductase I: LDL76_17280; enoyl-[acyl-carrier protein] reductase III: LDL76_14585.
5) Butyryl-[acp] + Malonyl-[acyl-carrier protein] => 3-Oxohexanoyl-[acp]. Butyryl-[acp] + Malonyl-[acyl-carrier protein] <=> 3-Oxohexanoyl-[acp] + CO2 + Acyl-carrier protein (R04952, EC 2.3.1.179, 2.3.1.41). Catalysed by 3-oxoacyl-[acyl-carrier-protein] synthase I: LDL76_14260, LDL76_14275, LDL76_14595; 3-oxoacyl-[acyl-carrier-protein] synthase II: fabF.
6) 3-Oxohexanoyl-[acp] => (3R)-3-Hydroxyhexanoyl-[acyl-carrier protein]. (3R)-3-Hydroxyhexanoyl-[acyl-carrier protein] + NADP+ <=> 3-Oxohexanoyl-[acp] + NADPH + H+ (R04953, EC 1.1.1.100). Catalysed by 3-oxoacyl-[acyl-carrier protein] reductase: fabG.
7) (3R)-3-Hydroxyhexanoyl-[acyl-carrier protein] => trans-Hex-2-enoyl-[acp]. (3R)-3-Hydroxyhexanoyl-[acyl-carrier protein] <=> trans-Hex-2-enoyl-[acp] + H2O (R04954, EC 4.2.1.59). Catalysed by 3-hydroxyacyl-[acyl-carrier-protein] dehydratase: LDL76_14295, LDL76_14590; UDP-3-O-[3-hydroxymyristoyl] N-acetylglucosamine deacetylase / 3-hydroxyacyl-[acyl-carrier-protein] dehydratase: LDL76_14985.
8) trans-Hex-2-enoyl-[acp] => Hexanoyl-[acp]. Hexanoyl-[acp] + NAD+ <=> trans-Hex-2-enoyl-[acp] + NADH + H+ (R04955, EC 1.3.1.9). Catalysed by enoyl-[acyl-carrier protein] reductase I: LDL76_17280; enoyl-[acyl-carrier protein] reductase II: LDL76_11195. Alternatively: Hexanoyl-[acp] + NADP+ <=> trans-Hex-2-enoyl-[acp] + NADPH + H+ (R04956, EC 1.3.1.10, 1.3.1.104). Catalysed by enoyl-[acyl-carrier protein] reductase I: LDL76_17280; enoyl-[acyl-carrier protein] reductase III: LDL76_14585.
9) Hexanoyl-[acp] + Malonyl-[acyl-carrier protein] => 3-Oxooctanoyl-[acp]. Hexanoyl-[acp] + Malonyl-[acyl-carrier protein] <=> 3-Oxooctanoyl-[acp] + CO2 + Acyl-carrier protein (R04957, EC 2.3.1.179, 2.3.1.41). Catalysed by 3-oxoacyl-[acyl-carrier-protein] synthase I: LDL76_14260, LDL76_14275, LDL76_14595; 3-oxoacyl-[acyl-carrier-protein] synthase II: fabF.
10) 3-Oxooctanoyl-[acp] => (3R)-3-Hydroxyoctanoyl-[acyl-carrier protein]. (3R)-3-Hydroxyoctanoyl-[acyl-carrier protein] + NADP+ <=> 3-Oxooctanoyl-[acp] + NADPH + H+ (R04536, EC 1.1.1.100). Catalysed by 3-oxoacyl-[acyl-carrier protein] reductase: fabG.
11) (3R)-3-Hydroxyoctanoyl-[acyl-carrier protein] => trans-Oct-2-enoyl-[acp]. (3R)-3-Hydroxyoctanoyl-[acyl-carrier protein] <=> trans-Oct-2-enoyl-[acp] + H2O (R04537, EC 4.2.1.59). Catalysed by 3-hydroxyacyl-[acyl-carrier-protein] dehydratase: LDL76_14295, LDL76_14590; UDP-3-O-[3-hydroxymyristoyl] N-acetylglucosamine deacetylase / 3-hydroxyacyl-[acyl-carrier-protein] dehydratase: LDL76_14985.
12) trans-Oct-2-enoyl-[acp] => Octanoyl-[acp]. Octanoyl-[acp] + NAD+ <=> trans-Oct-2-enoyl-[acp] + NADH + H+ (R04958, EC 1.3.1.9). Catalysed by enoyl-[acyl-carrier protein] reductase I: LDL76_17280; enoyl-[acyl-carrier protein] reductase II: LDL76_11195. Alternatively: Octanoyl-[acp] + NADP+ <=> trans-Oct-2-enoyl-[acp] + NADPH + H+ (R04959, EC 1.3.1.10, 1.3.1.104). Catalysed by enoyl-[acyl-carrier protein] reductase I: LDL76_17280; enoyl-[acyl-carrier protein] reductase III: LDL76_14585.
13) Octanoyl-[acp] + Malonyl-[acyl-carrier protein] => 3-Oxodecanoyl-[acp]. Octanoyl-[acp] + Malonyl-[acyl-carrier protein] <=> 3-Oxodecanoyl-[acp] + CO2 + Acyl-carrier protein (R04960, EC 2.3.1.179, 2.3.1.41). Catalysed by 3-oxoacyl-[acyl-carrier-protein] synthase I: LDL76_14260, LDL76_14275, LDL76_14595; 3-oxoacyl-[acyl-carrier-protein] synthase II: fabF.
14) 3-Oxodecanoyl-[acp] => (3R)-3-Hydroxydecanoyl-[acyl-carrier protein]. (3R)-3-Hydroxydecanoyl-[acyl-carrier protein] + NADP+ <=> 3-Oxodecanoyl-[acp] + NADPH (R04534, EC 1.1.1.100). Catalysed by 3-oxoacyl-[acyl-carrier protein] reductase: fabG.
15) (3R)-3-Hydroxydecanoyl-[acyl-carrier protein] => trans-Dec-2-enoyl-[acp]. (3R)-3-Hydroxydecanoyl-[acyl-carrier protein] <=> trans-Dec-2-enoyl-[acp] + H2O (R04535, EC 4.2.1.59). Catalysed by 3-hydroxyacyl-[acyl-carrier-protein] dehydratase: LDL76_14295, LDL76_14590; UDP-3-O-[3-hydroxymyristoyl] N-acetylglucosamine deacetylase / 3-hydroxyacyl-[acyl-carrier-protein] dehydratase: LDL76_14985.
16) trans-Dec-2-enoyl-[acp] => Decanoyl-[acp]. Decanoyl-[acp] + NAD+ <=> trans-Dec-2-enoyl-[acp] + NADH + H+ (R04961, EC 1.3.1.9). Catalysed by enoyl-[acyl-carrier protein] reductase I: LDL76_17280; enoyl-[acyl-carrier protein] reductase II: LDL76_11195. Alternatively: Decanoyl-[acp] + NADP+ <=> trans-Dec-2-enoyl-[acp] + NADPH + H+ (R04962, EC 1.3.1.10, 1.3.1.104). Catalysed by enoyl-[acyl-carrier protein] reductase I: LDL76_17280; enoyl-[acyl-carrier protein] reductase III: LDL76_14585.
17) Decanoyl-[acp] + Malonyl-[acyl-carrier protein] => 3-Oxododecanoyl-[acp]. Decanoyl-[acp] + Malonyl-[acyl-carrier protein] <=> 3-Oxododecanoyl-[acp] + CO2 + Acyl-carrier protein (R04963, EC 2.3.1.179, 2.3.1.41). Catalysed by 3-oxoacyl-[acyl-carrier-protein] synthase I: LDL76_14260, LDL76_14275, LDL76_14595; 3-oxoacyl-[acyl-carrier-protein] synthase II: fabF.
18) 3-Oxododecanoyl-[acp] => (3R)-3-Hydroxydodecanoyl-[acyl-carrier protein]. (3R)-3-Hydroxydodecanoyl-[acyl-carrier protein] + NADP+ <=> 3-Oxododecanoyl-[acp] + NADPH + H+ (R04964, EC 1.1.1.100). Catalysed by 3-oxoacyl-[acyl-carrier protein] reductase: fabG.
19) (3R)-3-Hydroxydodecanoyl-[acyl-carrier protein] => trans-Dodec-2-enoyl-[acp]. (3R)-3-Hydroxydodecanoyl-[acyl-carrier protein] <=> trans-Dodec-2-enoyl-[acp] + H2O (R04965, EC 4.2.1.59). Catalysed by 3-hydroxyacyl-[acyl-carrier-protein] dehydratase: LDL76_14295, LDL76_14590; UDP-3-O-[3-hydroxymyristoyl] N-acetylglucosamine deacetylase / 3-hydroxyacyl-[acyl-carrier-protein] dehydratase: LDL76_14985.
20) trans-Dodec-2-enoyl-[acp] => Dodecanoyl-[acyl-carrier protein]. Dodecanoyl-[acyl-carrier protein] + NAD+ <=> trans-Dodec-2-enoyl-[acp] + NADH + H+ (R04724, EC 1.3.1.9). Catalysed by enoyl-[acyl-carrier protein] reductase I: LDL76_17280; enoyl-[acyl-carrier protein] reductase II: LDL76_11195. Alternatively: Dodecanoyl-[acyl-carrier protein] + NADP+ <=> trans-Dodec-2-enoyl-[acp] + NADPH + H+ (R04725, EC 1.3.1.10, 1.3.1.104). Catalysed by enoyl-[acyl-carrier protein] reductase I: LDL76_17280; enoyl-[acyl-carrier protein] reductase III: LDL76_14585.
21) Dodecanoyl-[acyl-carrier protein] + Malonyl-[acyl-carrier protein] => 3-Oxotetradecanoyl-[acp]. Dodecanoyl-[acyl-carrier protein] + Malonyl-[acyl-carrier protein] <=> 3-Oxotetradecanoyl-[acp] + CO2 + Acyl-carrier protein (R04726, EC 2.3.1.179, 2.3.1.41). Catalysed by 3-oxoacyl-[acyl-carrier-protein] synthase I: LDL76_14260, LDL76_14275, LDL76_14595; 3-oxoacyl-[acyl-carrier-protein] synthase II: fabF.
22) 3-Oxotetradecanoyl-[acp] => (3R)-3-Hydroxytetradecanoyl-[acyl-carrier protein]. (3R)-3-Hydroxytetradecanoyl-[acyl-carrier protein] + NADP+ <=> 3-Oxotetradecanoyl-[acp] + NADPH + H+ (R04566, EC 1.1.1.100). Catalysed by 3-oxoacyl-[acyl-carrier protein] reductase: fabG.
23) (3R)-3-Hydroxytetradecanoyl-[acyl-carrier protein] => trans-Tetradec-2-enoyl-[acp]. (3R)-3-Hydroxytetradecanoyl-[acyl-carrier protein] <=> trans-Tetradec-2-enoyl-[acp] + H2O (R04568, EC 4.2.1.59). Catalysed by 3-hydroxyacyl-[acyl-carrier-protein] dehydratase: LDL76_14295, LDL76_14590; UDP-3-O-[3-hydroxymyristoyl] N-acetylglucosamine deacetylase / 3-hydroxyacyl-[acyl-carrier-protein] dehydratase: LDL76_14985.
24) trans-Tetradec-2-enoyl-[acp] => Tetradecanoyl-[acp]. Tetradecanoyl-[acp] + NAD+ <=> trans-Tetradec-2-enoyl-[acp] + NADH + H+ (R04966, EC 1.3.1.9). Catalysed by enoyl-[acyl-carrier protein] reductase I: LDL76_17280; enoyl-[acyl-carrier protein] reductase II: LDL76_11195. Alternatively: Tetradecanoyl-[acp] + NADP+ <=> trans-Tetradec-2-enoyl-[acp] + NADPH + H+ (R04967, EC 1.3.1.10, 1.3.1.104). Catalysed by enoyl-[acyl-carrier protein] reductase I: LDL76_17280; enoyl-[acyl-carrier protein] reductase III: LDL76_14585.
25) Tetradecanoyl-[acp] + Malonyl-[acyl-carrier protein] => 3-Oxohexadecanoyl-[acp]. Tetradecanoyl-[acp] + Malonyl-[acyl-carrier protein] <=> 3-Oxohexadecanoyl-[acp] + CO2 + Acyl-carrier protein (R04968, EC 2.3.1.179, 2.3.1.41). Catalysed by 3-oxoacyl-[acyl-carrier-protein] synthase I: LDL76_14260, LDL76_14275, LDL76_14595; 3-oxoacyl-[acyl-carrier-protein] synthase II: fabF.
26) 3-Oxohexadecanoyl-[acp] => (3R)-3-Hydroxypalmitoyl-[acyl-carrier protein]. (3R)-3-Hydroxypalmitoyl-[acyl-carrier protein] + NADP+ <=> 3-Oxohexadecanoyl-[acp] + NADPH + H+ (R04543, EC 1.1.1.100). Catalysed by 3-oxoacyl-[acyl-carrier protein] reductase: fabG.
27) (3R)-3-Hydroxypalmitoyl-[acyl-carrier protein] => trans-Hexadec-2-enoyl-[acp]. (3R)-3-Hydroxypalmitoyl-[acyl-carrier protein] <=> trans-Hexadec-2-enoyl-[acp] + H2O (R04544, EC 4.2.1.59). Catalysed by 3-hydroxyacyl-[acyl-carrier-protein] dehydratase: LDL76_14295, LDL76_14590; UDP-3-O-[3-hydroxymyristoyl] N-acetylglucosamine deacetylase / 3-hydroxyacyl-[acyl-carrier-protein] dehydratase: LDL76_14985.
28) trans-Hexadec-2-enoyl-[acp] => Hexadecanoyl-[acp]. Hexadecanoyl-[acp] + NAD+ <=> trans-Hexadec-2-enoyl-[acp] + NADH + H+ (R04969, EC 1.3.1.9). Catalysed by enoyl-[acyl-carrier protein] reductase I: LDL76_17280; enoyl-[acyl-carrier protein] reductase II: LDL76_11195. Alternatively: Hexadecanoyl-[acp] + NADP+ <=> trans-Hexadec-2-enoyl-[acp] + NADPH + H+ (R04970, EC 1.3.1.10, 1.3.1.104). Catalysed by enoyl-[acyl-carrier protein] reductase I: LDL76_17280; enoyl-[acyl-carrier protein] reductase III: LDL76_14585.

Fatty acid biosynthesis, initiation (module M00082, complete in this genome):
1) Acetyl-CoA => Malonyl-CoA. ATP + Acetyl-CoA + HCO3- <=> ADP + Orthophosphate + Malonyl-CoA (R00742, EC 6.4.1.2). Catalysed by acetyl-CoA carboxylase, biotin carboxylase subunit: accC (LDL76_05475), accC (LDL76_15245); acetyl-CoA carboxylase carboxyl transferase subunit alpha: LDL76_00145; acetyl-CoA carboxylase carboxyl transferase subunit beta: accD (LDL76_09065); acetyl-CoA carboxylase biotin carboxyl carrier protein: accB (LDL76_05470).
2) Malonyl-CoA => Malonyl-[acyl-carrier protein]. Malonyl-CoA + Acyl-carrier protein <=> CoA + Malonyl-[acyl-carrier protein] (R01626, EC 2.3.1.39). Catalysed by [acyl-carrier-protein] S-malonyltransferase: fabD (LDL76_08105).
3) From the substrate of step 1: Acetyl-CoA => Acetyl-[acyl-carrier protein]. Reaction R01624. No gene is listed for this step.
4) Acetyl-[acyl-carrier protein] + Malonyl-[acyl-carrier protein] => Acetoacetyl-[acp]. Reaction R04355 (LDL76_14260, LDL76_14275, LDL76_14595, fabF), as in step 1 of module M00083.
Alternative to steps 3-4: Acetyl-CoA + Malonyl-[acyl-carrier protein] => Acetoacetyl-[acp]. Acetyl-CoA + Malonyl-[acyl-carrier protein] <=> Acetoacetyl-[acp] + CoA + CO2 (R10707, EC 2.3.1.180). Catalysed by 3-oxoacyl-[acyl-carrier-protein] synthase III: LDL76_01360, LDL76_02730, LDL76_05465.

Further reactions:
(S)-3-Hydroxyhexadecanoyl-CoA <=> 3-Oxopalmitoyl-CoA. (S)-3-Hydroxyhexadecanoyl-CoA + NAD+ <=> 3-Oxopalmitoyl-CoA + NADH + H+ (R04737, EC 1.1.1.35). Catalysed by 3-hydroxyacyl-CoA dehydrogenase: LDL76_11725.
3-Oxopalmitoyl-CoA <=> Tetradecanoyl-CoA + Acetyl-CoA. Tetradecanoyl-CoA + Acetyl-CoA <=> CoA + 3-Oxopalmitoyl-CoA (R03991, EC 2.3.1.16). Catalysed by acetyl-CoA acyltransferase: LDL76_11715.
(S)-3-Hydroxytetradecanoyl-CoA <=> 3-Oxotetradecanoyl-CoA. (S)-3-Hydroxytetradecanoyl-CoA + NAD+ <=> 3-Oxotetradecanoyl-CoA + NADH (R04739, EC 1.1.1.35). Catalysed by 3-hydroxyacyl-CoA dehydrogenase: LDL76_11725.
3-Oxotetradecanoyl-CoA <=> Lauroyl-CoA + Acetyl-CoA. Lauroyl-CoA + Acetyl-CoA <=> CoA + 3-Oxotetradecanoyl-CoA (R03858, EC 2.3.1.16). Catalysed by acetyl-CoA acyltransferase: LDL76_11715.
(S)-3-Hydroxydodecanoyl-CoA <=> 3-Oxododecanoyl-CoA. (S)-3-Hydroxydodecanoyl-CoA + NAD+ <=> 3-Oxododecanoyl-CoA + NADH + H+ (R04741, EC 1.1.1.35). Catalysed by 3-hydroxyacyl-CoA dehydrogenase: LDL76_11725.
3-Oxododecanoyl-CoA <=> Decanoyl-CoA + Acetyl-CoA. Decanoyl-CoA + Acetyl-CoA <=> CoA + 3-Oxododecanoyl-CoA (R04742, EC 2.3.1.16). Catalysed by acetyl-CoA acyltransferase: LDL76_11715.
(S)-Hydroxydecanoyl-CoA <=> 3-Oxodecanoyl-CoA. (S)-Hydroxydecanoyl-CoA + NAD+ <=> 3-Oxodecanoyl-CoA + NADH + H+ (R04743, EC 1.1.1.35). Catalysed by 3-hydroxyacyl-CoA dehydrogenase: LDL76_11725.
3-Oxodecanoyl-CoA <=> Octanoyl-CoA + Acetyl-CoA. Octanoyl-CoA + Acetyl-CoA <=> CoA + 3-Oxodecanoyl-CoA (R03778, EC 2.3.1.16). Catalysed by acetyl-CoA acyltransferase: LDL76_11715.
(S)-3-Hydroxyoctanoyl-CoA <=> 3-Oxooctanoyl-CoA. (S)-3-Hydroxyoctanoyl-CoA + NAD+ <=> 3-Oxooctanoyl-CoA + NADH + H+ (R04745, EC 1.1.1.35). Catalysed by 3-hydroxyacyl-CoA dehydrogenase: LDL76_11725.
3-Oxooctanoyl-CoA <=> Hexanoyl-CoA + Acetyl-CoA. Hexanoyl-CoA + Acetyl-CoA <=> CoA + 3-Oxooctanoyl-CoA (R04747, EC 2.3.1.16). Catalysed by acetyl-CoA acyltransferase: LDL76_11715.
(S)-Hydroxyhexanoyl-CoA <=> 3-Oxohexanoyl-CoA. (S)-Hydroxyhexanoyl-CoA + NAD+ <=> 3-Oxohexanoyl-CoA + NADH + H+ (R04748, EC 1.1.1.35). Catalysed by 3-hydroxyacyl-CoA dehydrogenase: LDL76_11725.
3-Oxohexanoyl-CoA <=> Butanoyl-CoA + Acetyl-CoA. Acetyl-CoA + Butanoyl-CoA <=> CoA + 3-Oxohexanoyl-CoA (R01177, EC 2.3.1.16, 2.3.1.9). Catalysed by acetyl-CoA C-acetyltransferase: LDL76_14325; acetyl-CoA acyltransferase: LDL76_11715.
(S)-3-Hydroxybutanoyl-CoA <=> Acetoacetyl-CoA. (S)-3-Hydroxybutanoyl-CoA + NAD+ <=> Acetoacetyl-CoA + NADH + H+ (R01975, EC 1.1.1.35). Catalysed by 3-hydroxyacyl-CoA dehydrogenase: LDL76_11725.
Acetoacetyl-CoA <=> Acetyl-CoA. 2 Acetyl-CoA <=> CoA + Acetoacetyl-CoA (R00238, EC 2.3.1.16, 2.3.1.9). Catalysed by acetyl-CoA C-acetyltransferase: LDL76_14325; acetyl-CoA acyltransferase: LDL76_11715.
Hexadecanoic acid => Palmitoyl-CoA. ATP + Hexadecanoic acid + CoA <=> AMP + Palmitoyl-CoA + Diphosphate (R01280, EC 6.2.1.3). Catalysed by long-chain-fatty-acid---CoA ligase: LDL76_09000, LDL76_11735.
Hexadecanoyl-[acp] => 3-Oxostearoyl-[acp]. Hexadecanoyl-[acp] + Malonyl-[acyl-carrier protein] <=> 3-Oxostearoyl-[acp] + Acyl-carrier protein + CO2 (R07762, EC 2.3.1.179, 2.3.1.41). Catalysed by 3-oxoacyl-[acyl-carrier-protein] synthase I: LDL76_14260, LDL76_14275, LDL76_14595; 3-oxoacyl-[acyl-carrier-protein] synthase II: fabF.
3-Oxostearoyl-[acp] => (3R)-3-Hydroxyoctadecanoyl-[acyl-carrier protein]. 3-Oxostearoyl-[acp] + NADPH + H+ <=> (3R)-3-Hydroxyoctadecanoyl-[acyl-carrier protein] + NADP+ (R07763, EC 1.1.1.100). Catalysed by 3-oxoacyl-[acyl-carrier protein] reductase: fabG.
(3R)-3-Hydroxyoctadecanoyl-[acyl-carrier protein] => (2E)-Octadecenoyl-[acp]. (3R)-3-Hydroxyoctadecanoyl-[acyl-carrier protein] <=> (2E)-Octadecenoyl-[acp] + H2O (R07764, EC 2.3.1.-, 4.2.1.-). Catalysed by 3-hydroxyacyl-[acyl-carrier-protein] dehydratase: LDL76_14295, LDL76_14590.
(2E)-Octadecenoyl-[acp] => Octadecanoyl-[acyl-carrier protein]. (2E)-Octadecenoyl-[acp] + NADH + H+ <=> Octadecanoyl-[acyl-carrier protein] + NAD+ (R07765, EC 1.3.1.9). Catalysed by enoyl-[acyl-carrier protein] reductase I: LDL76_17280; enoyl-[acyl-carrier protein] reductase II: LDL76_11195.
Links Octadecanoyl-[acyl-carrier protein] and Oleoyl-[acyl-carrier protein]. Octadecanoyl-[acyl-carrier protein] + 2 Reduced ferredoxin + Oxygen + 2 H+ <=> Oleoyl-[acyl-carrier protein] + 2 Oxidized ferredoxin + 2 H2O (R03370, EC 1.14.19.2). Catalysed by acyl-[acyl-carrier protein] desaturase: LDL76_04725.

Modules complete in this genome:
beta-Oxidation, acyl-CoA synthesis (M00086)
Fatty acid biosynthesis, initiation (M00082)
Fatty acid biosynthesis, elongation (M00083)
